blankName (bioengtaltech/eciYali5-GEM): Porphyrin and chlorophyll metabolism
Organism: Yarrowia lipolytica CLIB122
13 reactions and 14 genes.

reaction | equation | compartment | EC | gene rule | PMID
935: porphobilinogen synthase | 2 5-aminolevulinate => H+_p+1 + 2 H2O + porphobilinogen | cytoplasm | - | YALI0F20790g | -
1081: uroporphyrinogen decarboxylase (uroporphyrinogen III) | 4 H+_p+1 + uroporphyrinogen III => coproporphyrinogen III + 4 carbon dioxide | cytoplasm | - | YALI0C01716g | -
304: coproporphyrinogen oxidase (O2 required) | 2 H+_p+1 + oxygen + coproporphyrinogen III => 2 H2O + protoporphyrinogen + 2 carbon dioxide | cytoplasm | - | YALI0E29975g | -
557: hydroxymethylbilane synthase | H2O + 4 porphobilinogen => 4 ammonium + preuroporphyrinogen | cytoplasm | - | YALI0F26609g | -
1083: uroporphyrinogen-III synthase | preuroporphyrinogen => uroporphyrinogen III + H2O | cytoplasm | - | YALI0F09449g | -
1082: uroporphyrinogen methyltransferase | uroporphyrinogen III + 2 S-adenosyl-L-methionine => H+_p+1 + 2 S-adenosyl-L-homocysteine + precorrin-2 | cytoplasm | - | YALI0A01133g | -
998: sirohydrochlorin dehydrogenase | NAD + precorrin-2 => H+_p+1 + NADH + sirohydrochlorin | cytoplasm | - | YALI0E11385g | -
999: sirohydrochlorin ferrochetalase | sirohydrochlorin + iron => 3 H+_p+1 + siroheme | cytoplasm | - | YALI0E11385g | -
942: protoporphyrinogen oxidase | 3 oxygen + 2 protoporphyrinogen => 6 H2O + 2 protoporphyrin | mitochondrion | - | YALI0D23331g | -
436: ferrochelatase | iron + protoporphyrin => 2 H+_p+1 + ferroheme b | mitochondrion | - | YALI0F19470g | -
81: 5-aminolevulinate synthase | L-glycine + succinyl-CoA + H+_p+1 => 5-aminolevulinate + carbon dioxide + coenzyme A | mitochondrion | - | YALI0C06083g | -
531: Heme O synthase | H2O + ferroheme b + farnesyl diphosphate => diphosphate + heme o | mitochondrion | - | YALI0F23727g | -
530: heme O monooxygenase | NADH + heme o + oxygen => H2O + NAD + heme a | mitochondrion | - | YALI0B14839g and YALI0F24651g and YALI0B02222g | -